Terpenoid backbone biosynthesis in Corynebacterium kroppenstedtii DSM 44385
Subsystem of AGORA2 Corynebacterium kroppenstedtii DSM 44385, a genome-scale metabolic model of Corynebacterium kroppenstedtii DSM 44385, version 2.01. It holds 8 reactions and 2 genes.

- 1-deoxy-D-xylulose 5-phosphate + H+ + NADPH => 2-C-methyl-D-erythritol 4-phosphate + NADP+ in the cytosol. 1-deoxy-D-xylulose reductoisomerase (EC 1.1.1.267), no gene assigned.
- 2 2-trans,6-trans,10-trans-geranylgeranyl diphosphate(3-) <=> Prephytoene diphosphate + Diphosphate in the cytosol. geranylgeranyltransferase (EC 2.5.1.32), encoded by g.2752.peg.259.
- Prephytoene diphosphate <=> Phytoene + Diphosphate in the cytosol. geranylgeranyltransferase (EC 2.5.1.32), encoded by g.2752.peg.259.
- Prephytoene diphosphate <=> 15-cis-Phytoene + Diphosphate in the cytosol. geranylgeranyltransferase (EC 2.5.1.32), encoded by g.2752.peg.259.
- 2-trans,6-trans,10-trans-geranylgeranyl diphosphate(3-) + Isopentenyl diphosphate => all-trans-Pentaprenyl diphosphate + Diphosphate in the cytosol. geranylgeranyltranstransferase (EC 2.5.1.81), encoded by g.2752.peg.1722.
- Isopentenyl diphosphate + all-trans-Pentaprenyl diphosphate => all-trans-Hexaprenyl diphosphate + Diphosphate in the cytosol. trans-pentaprenyltranstransferase (EC 2.5.1.90), encoded by g.2752.peg.1722.
- all-trans-Hexaprenyl diphosphate + Isopentenyl diphosphate => all-trans-Heptaprenyl diphosphate + Diphosphate in the cytosol. trans-hexaprenyltranstransferase (EC 2.5.1.30), encoded by g.2752.peg.1722.
- all-trans-Heptaprenyl diphosphate + Isopentenyl diphosphate => all-trans-Octaprenyl diphosphate + Diphosphate in the cytosol. all-trans-Heptaprenyltransferase (EC 2.5.1.90), encoded by g.2752.peg.1722.

Genes: g.2752.peg.259, g.2752.peg.1722